Cardiolipin Biosynthesis CL(18:1(11Z)/22:6(4Z,7Z,10Z,13Z,16Z,19Z)/22:6(4Z,7Z,10Z,13Z,16Z,19Z)/22:5(4Z,7Z,10Z,13Z,16Z)) (SMP0094358, PW095379)

Organism: Rattus norvegicus
Category: Metabolic

Description:
Cardiolipin (CL) is an important component of the inner mitochondrial membrane where it constitutes about 20% of the total lipid composition. It is essential for the optimal function of numerous enzymes that are involved in mitochondrial energy metabolism (Wikipedia). Cardiolipin biosynthesis occurs mainly in the mitochondria, but there also exists an alternative synthesis route for CDP-diacylglycerol that takes place in the endoplasmic reticulum. This second route may supplement this pathway. All membrane-localized enzymes are coloured dark green in the image. First, dihydroxyacetone phosphate (or glycerone phosphate) from glycolysis is used by the cytosolic enzyme glycerol-3-phosphate dehydrogenase [NAD(+)] to synthesize sn-glycerol 3-phosphate. Second, the mitochondrial outer membrane enzyme glycerol-3-phosphate acyltransferase esterifies an acyl-group to the sn-1 position of sn-glycerol 3-phosphate to form 1-acyl-sn-glycerol 3-phosphate (lysophosphatidic acid or LPA). Third, the enzyme 1-acyl-sn-glycerol-3-phosphate acyltransferase converts LPA into phosphatidic acid (PA or 1,2-diacyl-sn-glycerol 3-phosphate) by esterifying an acyl-group to the sn-2 position of the glycerol backbone. PA is then transferred to the inner mitochondrial membrane to continue cardiolipin synthesis. Fourth, magnesium-dependent phosphatidate cytidylyltransferase catalyzes the conversion of PA into CDP-diacylglycerol. Fifth, CDP-diacylglycerol--glycerol-3-phosphate 3-phosphatidyltransferase synthesizes phosphatidylglycerophosphate (PGP). Sixth, phosphatidylglycerophosphatase and protein-tyrosine phosphatase dephosphorylates PGP to form phosphatidylglycerol (PG). Last, cardiolipin synthase catalyzes the synthesis of cardiolipin by transferring a phosphatidyl group from a second CDP-diacylglycerol to PG. It requires a divalent metal cation cofactor.

Reactions:
1. NADH + Dihydroxyacetone phosphate + Hydrogen Ion => NAD + Glycerol 3-phosphate; enzyme: Glycerol-3-phosphate dehydrogenase [NAD(+)], cytoplasmic (Gpd1l)
2. Glycerol 3-phosphate + cis-Vaccenoyl-CoA => Coenzyme A + LPA(18:1(11Z)/0:0); enzyme: Glycerol-3-phosphate acyltransferase 2, mitochondrial (Gpat2)
3. Docosahexaenoyl-CoA + LPA(18:1(11Z)/0:0) => Coenzyme A + PA(18:1(11Z)/22:6(4Z,7Z,10Z,13Z,16Z,19Z)); enzyme: 1-acylglycerol-3-phosphate O-acyltransferase 1
4. Transport: PA(18:1(11Z)/22:6(4Z,7Z,10Z,13Z,16Z,19Z)) [Mitochondrial Outer Membrane] => PA(18:1(11Z)/22:6(4Z,7Z,10Z,13Z,16Z,19Z)) [Mitochondrial Inner Membrane]
5. Cytidine triphosphate + PA(18:1(11Z)/22:6(4Z,7Z,10Z,13Z,16Z,19Z)) => CDP-DG(18:1(11Z)/22:6(4Z,7Z,10Z,13Z,16Z,19Z)) + Pyrophosphate; enzyme: Phosphatidate cytidylyltransferase (Cds2); EC 2.7.7.41
6. CDP-DG(18:1(11Z)/22:6(4Z,7Z,10Z,13Z,16Z,19Z)) + Glycerol 3-phosphate => Cytidine monophosphate + PGP(18:1(11Z)/22:6(4Z,7Z,10Z,13Z,16Z,19Z)); enzyme: CDP-diacylglycerol--glycerol-3-phosphate 3-phosphatidyltransferase (Pgs1); EC 2.7.8.5
7. Water + PGP(18:1(11Z)/22:6(4Z,7Z,10Z,13Z,16Z,19Z)) => Phosphate + PG(18:1(11Z)/22:6(4Z,7Z,10Z,13Z,16Z,19Z)); enzyme: Phosphatidylglycerophosphatase and protein-tyrosine phosphatase 1 (Ptpmt1)
8. CDP-DG(22:6(4Z,7Z,10Z,13Z,16Z,19Z)/22:5(4Z,7Z,10Z,13Z,16Z)) + PG(18:1(11Z)/22:6(4Z,7Z,10Z,13Z,16Z,19Z)) => Cytidine monophosphate + CL(18:1(11Z)/22:6(4Z,7Z,10Z,13Z,16Z,19Z)/22:6(4Z,7Z,10Z,13Z,16Z,19Z)/22:5(4Z,7Z,10Z,13Z,16Z)); enzyme: Cardiolipin synthase (CMP-forming) (Crls1)

Linked pathways:
Glycolysis via Dihydroxyacetone phosphate

Proteins:
Phosphatidate cytidylyltransferase (Cds2, G3V8W2); Phosphatidylglycerophosphatase and protein-tyrosine phosphatase 1 (Ptpmt1, G3V7B6); CDP-diacylglycerol--glycerol-3-phosphate 3-phosphatidyltransferase (Pgs1, D4A5W8); Cardiolipin synthase (CMP-forming) (Crls1, Q5U2V5); Glycerol-3-phosphate dehydrogenase [NAD(+)] (Gpd1l, D3ZAP9); Glycerol-3-phosphate acyltransferase 2, mitochondrial (Gpat2, D3ZI76); 1-acylglycerol-3-phosphate O-acyltransferase 1

Metabolites:
CDP-DG(18:1(11Z)/22:6(4Z,7Z,10Z,13Z,16Z,19Z)); CDP-DG(22:6(4Z,7Z,10Z,13Z,16Z,19Z)/22:5(4Z,7Z,10Z,13Z,16Z)); CL(18:1(11Z)/22:6(4Z,7Z,10Z,13Z,16Z,19Z)/22:6(4Z,7Z,10Z,13Z,16Z,19Z)/22:5(4Z,7Z,10Z,13Z,16Z)); Coenzyme A; Cytidine monophosphate; Cytidine triphosphate; Dihydroxyacetone phosphate; Docosahexaenoyl-CoA; Glycerol 3-phosphate; Hydrogen Ion; LPA(18:1(11Z)/0:0); NAD; NADH; PA(18:1(11Z)/22:6(4Z,7Z,10Z,13Z,16Z,19Z)); PG(18:1(11Z)/22:6(4Z,7Z,10Z,13Z,16Z,19Z)); PGP(18:1(11Z)/22:6(4Z,7Z,10Z,13Z,16Z,19Z)); Phosphate; Pyrophosphate; Water; cis-Vaccenoyl-CoA